One subsystem of iFap484.V01.00 (beatrizgj/MDPbiomeGEM), a genome-scale metabolic model of an organism or community that the file does not name: 12 reactions and 13 genes.
The model file names no subsystems; reactions are grouped by the subsystem or pathway that their identifiers have in BiGG, VMH, KEGG or MetaCyc, so a group may be only a fragment of its pathway.

reaction | equation | compartment | EC | gene rule | PMID
homoserine kinase | L-Homoserine_C4H9NO3 + ATP_C10H16N5O13P3 -> O-Phospho-L-homoserine_C4H10NO6P + ADP_C10H15N5O10P2 + H+ | cytosol | 2.7.1.39 | FAEPRAA2165_02143 | -
threonine synthase | O-Phospho-L-homoserine_C4H10NO6P + H2O_H2O -> L-Threonine_C4H9NO3 + Phosphate_H3O4P | cytosol | 4.2.3.1 | FAEPRAA2165_02385 | -
aspartate-semialdehyde dehydrogenase | NADP+_C21H28N7O17P3 + L-Aspartate 4-semialdehyde_C4H7NO3 + Phosphate_H3O4P <-> NADPH_C21H30N7O17P3 + 4-Phospho-L-aspartate_C4H8NO7P + H+ | cytosol | 1.2.1.11 | FAEPRAA2165_02314 | -
L-allo-threonine dehydrogenase | NADP+_C21H28N7O17P3 + L-Allo-threonine_C4H9NO3 <-> NADPH_C21H30N7O17P3 + L-2-Amino-3-oxobutanoate_C4H7NO3 + H+ | cytosol | 1.1.1.381 | FAEPRAA2165_00658 | -
homoserine dehydrogenase (NADPH) | NADP+_C21H28N7O17P3 + L-Homoserine_C4H9NO3 <-> NADPH_C21H30N7O17P3 + L-Aspartate 4-semialdehyde_C4H7NO3 + H+ | cytosol | 1.1.1.3 | FAEPRAA2165_02144 | -
dihydrodipicolinate reductase (NADPH) | NADPH_C21H30N7O17P3 + 2,3-Dihydrodipicolinate_C7H7NO4 + H+ -> NADP+_C21H28N7O17P3 + 2,3,4,5-Tetrahydrodipicolinate_C7H9NO4 | cytosol | 1.3.1.26 | FAEPRAA2165_02312 | -
dihydrodipicolinate synthase | L-Aspartate 4-semialdehyde_C4H7NO3 + Pyruvate_C3H4O3 -> 2,3-Dihydrodipicolinate_C7H7NO4 + H+ + 2 H2O_H2O | cytosol | - | FAEPRAA2165_02313 | -
succinyl-diaminopimelate desuccinylase | N-Succinyl-LL-2,6-diaminoheptanedioate_C11H18N2O7 + H2O_H2O -> LL-2,6-Diaminoheptanedioate_C7H14N2O4 + Succinate_C4H6O4 | cytosol | 3.5.1.18 | FAEPRAA2165_00044 and FAEPRAA2165_00338 | -
diaminopimelate epimerase | LL-2,6-Diaminoheptanedioate_C7H14N2O4 <-> meso-2,6-Diaminoheptanedioate_C7H14N2O4 | cytosol | 5.1.1.7 | FAEPRAA2165_01393 | -
diaminopimelate decarboxylase | meso-2,6-Diaminoheptanedioate_C7H14N2O4 + H+ -> L-Lysine_C6H14N2O2 + CO2_CO2 | cytosol | 4.1.1.20 | FAEPRAA2165_02177 | -
aspartate kinase | L-Aspartate_C4H7NO4 + ATP_C10H16N5O13P3 <-> 4-Phospho-L-aspartate_C4H8NO7P + ADP_C10H15N5O10P2 | cytosol | 2.7.2.4 | FAEPRAA2165_02142 | -
succinyldiaminopimelate transaminase | 2-Oxoglutarate_C5H6O5 + N-Succinyl-LL-2,6-diaminoheptanedioate_C11H18N2O7 <-> L-Glutamate_C5H9NO4 + N-Succinyl-2-L-amino-6-oxoheptanedioate_C11H15NO8 | cytosol | 2.6.1.17 | FAEPRAA2165_00164 | -

Genes: FAEPRAA2165_00658, FAEPRAA2165_02385, FAEPRAA2165_02143, FAEPRAA2165_02144, FAEPRAA2165_02314, FAEPRAA2165_02142, FAEPRAA2165_02177, FAEPRAA2165_01393, FAEPRAA2165_00044, FAEPRAA2165_00338, FAEPRAA2165_00164, FAEPRAA2165_02312, FAEPRAA2165_02313

Subsystem: Threonine and Lysine Metabolism